Biotin metabolism in Acinetobacter baumannii strain 470.3106
Subsystem of iCN718 strain model 470.3106, a genome-scale metabolic model of Acinetobacter baumannii strain 470.3106. It holds 6 reactions and 5 genes.

- L-Alanine + H+ + Pimeloyl-CoA ⇌ 8-Amino-7-oxononanoate + CO2 + Coenzyme A in the cytosol. 8-amino-7-oxononanoate synthase (EC 2.3.1.47), encoded by ABAYE3003.
- 8-Amino-7-oxononanoate + S-Adenosyl-L-methionine ⇌ S-Adenosyl-4-methylthio-2-oxobutanoate + 7,8-Diaminononanoate in the cytosol. Adenosylmethionine-8-amino-7-oxononanoate transaminase (EC 2.6.1.62), encoded by ABAYE3004.
- ATP C10H12N5O13P3 + CO2 + 7,8-Diaminononanoate → ADP C10H12N5O10P2 + Dethiobiotin + 3 H+ + Phosphate in the cytosol. Dethiobiotin synthase (EC 6.3.3.3), encoded by ABAYE3001.
- Dethiobiotin + 2 Sulfur → Biotin + Hydrogen sulfide in the cytosol. Biotin synthase (EC 2.8.1.6), encoded by ABAYE2129.
- ATP C10H12N5O13P3 + Biotin + H+ → Biotinyl 5 AMP C20H27N7O9PS + Diphosphate in the cytosol. Biotin acetyl CoA carboxylase ligase (EC 6.2.1.11, 6.3.4.10, 6.3.4.11), encoded by ABAYE3015.
- Apo carboxylase + Biotinyl 5 AMP C20H27N7O9PS + Holo carboxylase → AMP C10H12N5O7P in the cytosol. BACCL2, encoded by ABAYE3015.

Genes: ABAYE3003, ABAYE3004, ABAYE3001, ABAYE2129, ABAYE3015